One subsystem of AGORA2 Acinetobacter baumannii ABNIH6, a genome-scale metabolic model of Acinetobacter baumannii ABNIH6, version 2.01: 10 reactions and 18 genes.

1. Alanine Racemase, EC 5.1.1.1
   L-alanine ⇌ D-alanine  (cytosol)
   Genes: 1094470.3.720.peg or 1094470.3.2841.peg
   Rhea 20252; KEGG R00401; MetaNetX MNXR95693

2. D-alanine--D-alanine ligase (EC 6.3.2.4)
   2 D-alanine + ATP → ADP + D-Alanyl-D-alanine + H+ + phosphate  (cytosol)
   MetaNetX MNXR614

3. D-Amino acid dehydrogenase, EC 1.4.99.1
   D-alanine + FAD + H2O → FADH2 + Ammonium + Pyruvate  (cytosol)
   Genes: Acinetobacter_baumannii_ABNIH6__.RAST.CDS.911 or Acinetobacter_baumannii_ABNIH6__.RAST.CDS.2893
   MetaNetX MNXR82105

4. ala-L[c]:3-oxopropanoate aminotransferase, EC 2.6.1.18
   2-methyl-3-oxopropanoate + L-alanine ⇌ (S)-3-aminoisobutyric acid + Pyruvate  (cytosol)
   Genes: Acinetobacter_baumannii_ABNIH6__.RAST.CDS.1741
   MetaNetX MNXR6030

5. Argininosuccinate Lyase, EC 4.3.2.1
   N(omega)-(L-Arginino)succinate ⇌ L-arginine + Fumarate  (cytosol)
   Genes: 1094470.3.2674_26.peg or 1094470.3.591_25.peg
   Rhea 24023; KEGG R01086; MetaNetX MNXR95948

6. Argininosuccinate Synthase, EC 6.3.4.5
   L-aspartate + ATP + L-citrulline → AMP + N(omega)-(L-Arginino)succinate + H+ + Diphosphate  (cytosol)
   Genes: 1094470.3.3332_23.peg
   Rhea 10935; KEGG R01954; MetaNetX MNXR95949

7. Asparagine Synthase (Glutamine-Hydrolysing), EC 6.3.5.4
   L-aspartate + ATP + L-glutamine + H2O → AMP + L-asparagine + L-glutamate + H+ + Diphosphate  (cytosol)
   Rhea 12231; KEGG R00578; MetaNetX MNXR96059

8. L-Asparagine Amidohydrolase / Cyanoamino Acid Metabolism / Nitrogen Metabolism Ec:3.5.1.1 Ec:3.5.1.38
   L-asparagine + H2O → L-aspartate + Ammonium  (cytosol)
   Genes: 1094470.3.132_16.peg or 1094470.3.1593_15.peg
   MetaNetX MNXR81754

9. L-aspartase, EC 4.3.1.1
   L-aspartate → Fumarate + Ammonium  (cytosol)
   Genes: Acinetobacter_baumannii_ABNIH6__.RAST.CDS.1242
   Rhea 16604; KEGG R00490; MetaNetX MNXR96099

10. Aspartate Transaminase, EC 2.6.1.1
   2-Oxoglutarate + L-aspartate ⇌ L-glutamate + Oxaloacetate  (cytosol)
   Genes: 1094470.3.1057.peg or 1094470.3.1543.peg or 1094470.3.1558.peg or 1094470.3.1997.peg or 1094470.3.2755.peg or 1094470.3.2895.peg or 1094470.3.908.peg
   Rhea 21827; KEGG R00355; MetaNetX MNXR96079

Subsystem: Alanine and aspartate metabolism